Sulfur cycle - Azospirillum doebereinerae
KEGG pathway adj01320
Organism: Azospirillum doebereinerae (Prokaryotes > Bacteria > Alphaproteobacteria > Azospirillum)
The steps and any description are KEGG's general ones. This genome's genes are matched to them by orthology.
Class: Pathway map

Sulfur is one of the six most common chemical elements CHNOPS that constitute living organisms. This map shows a biogeochemical cycle of sulfur compounds and how different microorganisms are responsible for chemical transformations under different environments including atmospheric, hydrospheric and lithospheric environments. Details of chemical reactions and responsible enzymes are shown in map00920 for Sulfur metabolism. Here chemical transformations are represented by KEGG modules, including sulfur reduction from elemental sulfur to hydrogen sulfide by sulfur-reducing bacteria and archaea, sulfide oxidation from hydrogen sulfide to elemental sulfur by sulfur-oxidizing phototrophs, sulfur oxidataion from thiosulfate to sulfate by sulfur-oxidizing chemotrophs, dissimilatory sulfate reduction by sulfate-reducing bacteria and archaea, and assimilatory sulfate reduction by both prokaryotes and eukaryotes excluding animals.

## Assimilatory sulfate reduction, sulfate => H2S (module M00176, partly present)
1) Sulfate => Adenylyl sulfate. ATP + Sulfate <=> Diphosphate + Adenylyl sulfate (R00529, EC 2.7.7.4). Catalysed by sulfate adenylyltransferase subunit 2: cysD (ACIU1J_04070).
2) Adenylyl sulfate => 3'-Phosphoadenylyl sulfate. Reaction R00509. No gene is listed for this step.
3) 3'-Phosphoadenylyl sulfate => Sulfite. Thioredoxin + 3'-Phosphoadenylyl sulfate <=> Thioredoxin disulfide + Sulfite + Adenosine 3',5'-bisphosphate (R02021, EC 1.8.4.8). Catalysed by phosphoadenosine phosphosulfate reductase: ACIU1J_04065.
4) Sulfite => Hydrogen sulfide. Hydrogen sulfide + 3 NADP+ + 3 H2O <=> Sulfite + 3 NADPH + 3 H+ (R00858, EC 1.8.1.2). Catalysed by sulfite reductase (NADPH) flavoprotein alpha-component: ACIU1J_30990; sulfite reductase (NADPH) hemoprotein beta-component: ACIU1J_04045.

## Further reactions
Thiosulfate => Sulfate. Thiosulfate + 5 H2O + 8 Ferricytochrome c <=> 2 Sulfate + 8 Ferrocytochrome c + 10 H+ (R10151). Catalysed by sulfur-oxidizing protein SoxY: ACIU1J_31150.
Hydrogen sulfide => L-Cysteine. O-Acetyl-L-serine + Hydrogen sulfide <=> L-Cysteine + Acetate (R00897, EC 2.5.1.47). Catalysed by cysteine synthase: ACIU1J_02315, cysK (ACIU1J_10880).

## Modules complete in this genome
Cysteine biosynthesis, serine => cysteine (M00021)
